One subsystem of AGORA2 Escherichia coli O104 H4 str 11 02030, a genome-scale metabolic model of Escherichia coli O104 H4 str 11 02030, version 2.01: 16 reactions and 18 genes.

- ATP + 5-Phospho-alpha-D-ribose 1-diphosphate → Diphosphate + 1-(5-Phosphoribosyl)-ATP in the cytosol. ATP phosphoribosyltransferase (EC 2.4.2.17), encoded by 1240768.3.315_1.peg.
- H2O + 1-(5-Phosphoribosyl)-ATP → H+ + Diphosphate + 1-(5-Phosphoribosyl)-AMP in the cytosol. phosphoribosyl-ATP pyrophosphatase (EC 3.6.1.31), encoded by 1240768.3.322_5_4.peg.
- H2O + 1-(5-Phosphoribosyl)-AMP → 1-(5-Phosphoribosyl)-5-[(5-phosphoribosylamino)methylideneamino]imidazole-4-carboxamide in the cytosol. phosphoribosyl-AMP cyclohydrolase (EC 3.5.4.19), encoded by 1240768.3.322_5_4.peg.
- 1-(5-Phosphoribosyl)-5-[(5-phosphoribosylamino)methylideneamino]imidazole-4-carboxamide ⇌ 5-[(5-phospho-1-deoxyribulos-1-ylamino)methylideneamino]-1-(5-phosphoribosyl)imidazole-4-carboxamide in the cytosol. 1-(5-phosphoribosyl)-5-[(5-phosphoribosylamino)methylideneamino)imidazole-4-carboxamide isomerase (EC 5.3.1.16), encoded by 1240768.3.320_6.peg.
- L-glutamine + 5-[(5-phospho-1-deoxyribulos-1-ylamino)methylideneamino]-1-(5-phosphoribosyl)imidazole-4-carboxamide → 5-Amino-1-(5-Phospho-D-ribosyl)imidazole-4-carboxamide + D-erythro-1-(Imidazol-4-yl)glycerol 3-phosphate + L-glutamate + H+ in the cytosol. Imidazole-glycerol-3-phosphate synthase (EC 2.4.2.-), encoded by 1240768.3.319_7.peg.
- D-erythro-1-(Imidazol-4-yl)glycerol 3-phosphate → H2O + 3-(Imidazol-4-yl)-2-oxopropyl phosphate in the cytosol. imidazoleglycerol-phosphate dehydratase (EC 4.2.1.19), encoded by 1240768.3.318_11_8.peg.
- 2-Oxoglutarate + L-Histidinol phosphate ⇌ L-glutamate + 3-(Imidazol-4-yl)-2-oxopropyl phosphate in the cytosol. Histidinol-phosphate aminotransferase (EC 2.6.1.9), encoded by 1240768.3.317_9.peg.
- N-Formimidoyl-L-glutamate + H2O + H+ → Formamide + L-glutamate in the cytosol. formimidoylglutamase (EC 3.5.3.8), encoded by BAE56_RS13805.
- H2O + L-Histidinol phosphate → L-Histidinol + phosphate in the cytosol. histidinol-phosphatase (EC 3.1.3.15), encoded by 1240768.3.318_11_8.peg.
- H2O + L-Histidinol + 2 NAD+ → 3 H+ + L-histidine + 2 NADH in the cytosol. histidinol dehydrogenase (EC 1.1.1.23), encoded by 1240768.3.316_15.peg.
- H+ + L-histidine → CO2 + Histamine in the cytosol. Histidine Decarboxylase (EC 4.1.1.22, 4.1.1.28), encoded by BAE56_RS13535 or WP_001005579.1.
- L-Histidinol + NAD+ ⇌ H+ + L-Histidinal + NADH in the cytosol. L-histidinol:NAD+ oxidoreductase, encoded by (WP_001386882.1 or BAE56_RS01600) or (WP_001386882.1 or BAE56_RS01600).
- H2O + L-Histidinal + NAD+ → 2 H+ + L-histidine + NADH in the cytosol. L-histidinal:NAD+ oxidoreductase, encoded by (WP_001386882.1 or BAE56_RS01600) or (WP_001386882.1 or BAE56_RS01600).
- H2O + imidazole-4-acetaldehyde + NAD+ → 2 H+ + imidazol-4-ylacetate + NADH in the cytosol. Imidazole Acetaldeyde Dehydrogenase (EC 1.2.1.3), encoded by WP_000115944.1 or WP_000183978.1 or WP_000153502.1 or WP_001075711.1.
- H2O + Indole-3-acetamide → indole-3-acetate + Ammonium in the cytosol. iad[c] amidohydrolase (EC 3.5.1.4), encoded by BAE56_RS17505.
- H2O + N-Formyl-L-aspartate ⇌ L-aspartate + Formate in the cytosol. N-Formyl-L-aspartate amidohydrolase, encoded by BAE56_RS26930.

Subsystem: Histidine metabolism